Organism: Caenorhabditis elegans
Category: Metabolite Pathway / Metabolic

Description
A triglyceride (TG, triacylglycerol, TAG, or triacylglyceride) is an ester derived from glycerol and three fatty acids. Triglycerides are the main constituents of body fat in humans and other animals, as well as vegetable fat (Wikipedia). De novo biosynthesis of triglycerides is also known as the phosphatidic acid pathway. All membrane-localized enzymes are coloured dark green in the image. First, dihydroxyacetone phosphate (or glycerone phosphate) from glycolysis is used by the cytoplasmic enzyme glycerol-3-phosphate dehydrogenase [NAD(+)] to synthesize sn-glycerol 3-phosphate. Second, the mitochondrial outer membrane enzyme glycerol-3-phosphate acyltransferase esterifies an acyl-group to the sn-1 position of sn-glycerol 3-phosphate to form 1-acyl-sn-glycerol 3-phosphate (lysophosphatidic acid or LPA). The next three steps are localized to the endoplasmic reticulum membrane. The enzyme 1-acyl-sn-glycerol-3-phosphate acyltransferase converts LPA into phosphatidic acid (1,2-diacyl-sn-glycerol 3-phosphate) by esterifying an acyl-group to the sn-2 position of the glycerol backbone. Next, phosphatidate phosphatase catalyzes the conversion of phosphatidic acid into diacylglycerol. Last, the enzyme diacylglycerol O-acyltransferase synthesizes triacylglycerol from diacylglycerol and a fatty acyl-CoA.

Proteins
Probable glycerol-3-phosphate dehydrogenase 2 (gpdh-2, P34517); O-acyltransferase (mboa-2, Q9NCE1); LiPIN (Mammalian lipodystrophy associated) homolog (lpin-1, Q9XXT5); Putative 1-acyl-sn-glycerol-3-phosphate acyltransferase acl-1 (acl-1, Q93841); Probable glycerol-3-phosphate acyltransferase, mitochondrial (acl-6, Q22949)

Metabolites
Coenzyme A; DG(i-15:0/16:0/0:0); Dihydroxyacetone phosphate; Eicosatetraenoyl-CoA; Glycerol 3-phosphate; Hydrogen Ion; Isopentadecanoyl-CoA; LPA(i-15:0/0:0); NAD; NADH; PA(i-15:0/16:0); Palmityl-CoA; Phosphate; TG(i-15:0/16:0/20:4(8Z,11Z,14Z,17Z)); Water

Reactions and transport
1. NADH + Dihydroxyacetone phosphate + Hydrogen Ion => NAD + Glycerol 3-phosphate; catalyst: Glycerol-3-phosphate dehydrogenase [NAD(+)], cytoplasmic (gpdh-2)
2. Isopentadecanoyl-CoA + Glycerol 3-phosphate => Coenzyme A + LPA(i-15:0/0:0); catalyst: Probable glycerol-3-phosphate acyltransferase, mitochondrial (acl-6)
3. Transport: LPA(i-15:0/0:0) [Mitochondrial Outer Membrane] => LPA(i-15:0/0:0) [Endoplasmic Reticulum Membrane]
4. LPA(i-15:0/0:0) + Palmityl-CoA => Coenzyme A + PA(i-15:0/16:0); catalyst: Putative 1-acyl-sn-glycerol-3-phosphate acyltransferase acl-1 (acl-1)
5. Water + PA(i-15:0/16:0) => DG(i-15:0/16:0/0:0) + Phosphate; catalyst: LiPIN (Mammalian lipodystrophy associated) homolog (lpin-1)
6. DG(i-15:0/16:0/0:0) + Eicosatetraenoyl-CoA => Coenzyme A + TG(i-15:0/16:0/20:4(8Z,11Z,14Z,17Z)); catalyst: O-acyltransferase (mboa-2)

Linked pathways
Glycolysis via Dihydroxyacetone phosphate

References
PMID 8944226, PMID 28978773, PMID 26121959, PMID 7906398, PMID 9851916, PMID 11171173

Pathway: De Novo Triacylglycerol Biosynthesis TG(i-15:0/16:0/20:4(8Z,11Z,14Z,17Z)) (SMP0085617, PW086636)